One subsystem of Clostridium_innocuum_HFG2 (aitorres2/Analysis-of-Metabolic-Interactions-in-a-Synthetic-Consortium-Including-Butyrogenic-Gut-Microbes), a genome-scale metabolic model of [Clostridium] innocuum: 3 reactions and 7 genes.

- H2O + L-Glutamine -> NH3 + L-Glutamate in the cytosol. L-Glutamine amidohydrolase (EC 6.3.5.5, 2.7.2.9), encoded by ((contig_5_85193_81993 or contig_5_92579_89373) and (contig_5_86265_85210 or contig_5_93654_92584) and contig_58_94568_96121) or contig_11_145840_144155.
- NH3 + ATP + L-Aspartate -> PPi + 2 H+ + AMP + L-Asparagine in the cytosol. L-Aspartate:ammonia ligase (AMP-forming) (EC 6.3.1.1), encoded by contig_11_145840_144155 or contig_4_39122_38124.
- H2O + ATP + L-Glutamine + L-Aspartate -> PPi + 2 H+ + L-Glutamate + AMP + L-Asparagine in the cytosol. L-aspartate:L-glutamine amido-ligase (AMP-forming) (EC 6.3.5.4), encoded by contig_11_145840_144155.

Subsystem: L-asparagine biosynthesis I